# Carbon metabolism - Candidatus Portiera aleyrodidarum BT-B-HRs
KEGG pathway ply01200
Organism: Candidatus Portiera aleyrodidarum BT-B-HRs (Prokaryotes > Bacteria > other Gammaproteobacteria > Portiera)
Genes are placed on KEGG's reference pathway by orthology. The organism may not use every step.
Class: Pathway map

[Pentose phosphate pathway, oxidative phase, glucose-6P => ribulose-5P (module M00006, partly present)]
(1) beta-D-Glucose 6-phosphate => D-Glucono-1,5-lactone 6-phosphate. beta-D-Glucose 6-phosphate + NADP+ <=> D-Glucono-1,5-lactone 6-phosphate + NADPH + H+ (R02736, EC 1.1.1.363, 1.1.1.49). Catalysed by glucose-6-phosphate 1-dehydrogenase: C530_204. Alternatively: beta-D-Glucose 6-phosphate + NAD+ <=> D-Glucono-1,5-lactone 6-phosphate + NADH + H+ (R10907, EC 1.1.1.363). Catalysed by glucose-6-phosphate 1-dehydrogenase: C530_204.
(2) D-Glucono-1,5-lactone 6-phosphate => 6-Phospho-D-gluconate. Reaction R02035. No gene is listed for this step.
(3) 6-Phospho-D-gluconate => D-Ribulose 5-phosphate. 6-Phospho-D-gluconate + NADP+ <=> D-Ribulose 5-phosphate + CO2 + NADPH + H+ (R01528, EC 1.1.1.44). Catalysed by 6-phosphogluconate dehydrogenase: C530_056. Alternatively: 6-Phospho-D-gluconate + NAD+ <=> D-Ribulose 5-phosphate + CO2 + NADH + H+ (R10221, EC 1.1.1.343). Catalysed by 6-phosphogluconate dehydrogenase: C530_056.

[Further reactions]
* alpha-D-Glucose => alpha-D-Glucose 6-phosphate. ATP + alpha-D-Glucose <=> ADP + alpha-D-Glucose 6-phosphate (R01786, EC 2.7.1.2). Catalysed by glucokinase: C530_205.
* Glycine => Ammonia. Glycine + Tetrahydrofolate + NAD+ <=> 5,10-Methylenetetrahydrofolate + Ammonia + CO2 + NADH + H+ (R01221, EC 1.4.1.27). Catalysed by dihydrolipoyl dehydrogenase: C530_114.
* 5,10-Methylenetetrahydrofolate => 5-Methyltetrahydrofolate. 5-Methyltetrahydrofolate + NAD+ <=> 5,10-Methylenetetrahydrofolate + NADH + H+ (R07168, EC 1.5.1.54). Catalysed by methylenetetrahydrofolate reductase (NADH): C530_200.
* Dihydrolipoylprotein => Lipoylprotein. Dihydrolipoylprotein + NAD+ <=> Lipoylprotein + NADH + H+ (R03815, EC 1.8.1.4). Catalysed by dihydrolipoyl dehydrogenase: C530_114.
* D-Ribose 5-phosphate <=> 5-Phospho-alpha-D-ribose 1-diphosphate. ATP + D-Ribose 5-phosphate <=> AMP + 5-Phospho-alpha-D-ribose 1-diphosphate (R01049, EC 2.7.6.1). Catalysed by ribose-phosphate pyrophosphokinase: C530_249.
* Pyruvate => Acetyl-CoA. Pyruvate + CoA + NAD+ <=> Acetyl-CoA + CO2 + NADH + H+ (R00209, EC 1.2.1.104). Catalysed by pyruvate dehydrogenase E1 component: C530_140; dihydrolipoyl dehydrogenase: C530_114; pyruvate dehydrogenase E2 component (dihydrolipoyllysine-residue acetyltransferase): C530_139.
* 2-Oxoglutarate => Succinyl-CoA. 2-Oxoglutarate + CoA + NAD+ <=> Succinyl-CoA + CO2 + NADH + H+ (R08549, EC 1.2.1.105). Catalysed by 2-oxoglutarate dehydrogenase E1 component: C530_112; dihydrolipoyl dehydrogenase: C530_114; 2-oxoglutarate dehydrogenase E2 component (dihydrolipoamide succinyltransferase): C530_113.
* L-Serine => Ammonia + Pyruvate. L-Serine <=> Pyruvate + Ammonia (R00220, EC 4.3.1.19). Catalysed by threonine dehydratase: C530_020.

[Modules complete in this genome]
* PRPP biosynthesis, ribose-5P => PRPP (M00005)
* Pyruvate oxidation, pyruvate => acetyl-CoA (M00307)
